AGORA 1.03 Leptotrichia buccalis C-1013-b: Butanoate metabolism
Organism: Leptotrichia buccalis C-1013-b
3 reactions and 5 genes.

reaction | equation | compartment | EC | gene rule | PMID
R R butanediol dehydrogenase | R R 2 3 Butanediol + NAD+ <-> (R)-Acetoin + H+ + NADH | cytosol | 1.1.1.4 | g.1972.peg.518 | -
acetoin dehydrogenase complex | (R)-Acetoin + CoA + NAD+ <-> acetaldehyde + Acetyl-CoA + H+ + NADH | cytosol | - | g.1972.peg.1114 and g.1972.peg.1537 and g.1972.peg.1094 and g.1972.peg.1119 | -
(S,S)-Butane-2,3-diol:NAD+ oxidoreductase | (S,S)-2,3-Butanediol + NAD+ <-> (S)-Acetoin + H+ + NADH | cytosol | - | g.1972.peg.518 | -

Genes: g.1972.peg.1114, g.1972.peg.1537, g.1972.peg.1094, g.1972.peg.1119, g.1972.peg.518